One subsystem of RA5 (SystemsBioinformatics/pub-data), a genome-scale metabolic model of Pseudomonas putida KT2440: 7 reactions and 19 genes.

1. geranoyl-CoA:carbon-dioxide ligase (ADP-forming), EC 6.4.1.5
   ATP + HCO3- + Geranoyl-CoA → ADP + Orthophosphate + 3-(4-Methylpent-3-en-1-yl)pent-2-enedioyl-CoA  (system)
   Genes: PP_4067 or PP_0558

2. 3-hydroxy-3-(4-methylpent-3-en-1-yl)glutaryl-CoA acetate-lyase (7-methyl-3-oxooct-6-enoyl-CoA-forming), EC 4.1.3.4, 4.1.3.26
   3-Hydroxy-3-(4-methylpent-3-en-1-yl)glutaryl-CoA → Acetate + 7-Methyl-3-oxo-6-octenoyl-CoA  (system)
   Genes: PP_3540 or PP_3394

3. 7-methyl-3-oxo-6-octenoyl-CoA:acetyl-CoA C-acyltransferase, EC 2.3.1.16
   CoA + 7-Methyl-3-oxo-6-octenoyl-CoA → Acetyl-CoA + 5-Methylhex-4-enoyl-CoA  (system)
   Genes: PP_3754 or PP_2137 or PP_2051 or PP_0582 or PP_3355

4. rxn07881, EC 1.3.99.-
   FAD + 5-Methylhex-4-enoyl-CoA → FADH2 + (2E)-5-Methylhexa-2,4-dienoyl-CoA  (system)
   Genes: PP_3492 or PP_2216 or PP_3725

5. 3-hydroxy-5-methylhex-4-enoyl-CoA hydro-lyase, EC 4.2.1.17
   H2O + (2E)-5-Methylhexa-2,4-dienoyl-CoA → 3-Hydroxy-5-methylhex-4-enoyl-CoA  (system)
   Genes: PP_2136 or PP_3284 or PP_4030 or PP_3491 or PP_1412 or PP_3732 or PP_1845

6. 3-hydroxy-5-methylhex-4-enoyl-CoA:NAD+ oxidoreductase, EC 1.1.1.35
   NAD+ + 3-Hydroxy-5-methylhex-4-enoyl-CoA → NADH + H+ + 5-Methyl-3-oxo-4-hexenoyl-CoA  (system)
   Genes: PP_2136

7. 3-methylcrotonyl-CoA:acetyl-CoA C-acyltransferase, EC 2.3.1.16
   CoA + 5-Methyl-3-oxo-4-hexenoyl-CoA → Acetyl-CoA + 3-Methylcrotonyl-CoA  (system)
   Genes: PP_3754 or PP_2137 or PP_2051 or PP_0582 or PP_3355

Subsystem: Geraniol degradation